Aliivibrio_sp_A17_bc61_testmultiplegenomes (TheMEMOLab/SalmonMicrobialGenomeAtlas_SMGA): Starch and sucrose metabolism
Organism: an organism or community that the file does not name
12 reactions and 6 genes.

1. maltose O-acetyltransferase (MALTATr), EC 2.3.1.79
   Acetyl-CoA + Maltose <-> Acetyl-maltose + CoA  (cytosol)
   Genes: Aliivibrio_sp._A17_bc61__testmultiplegenomes.RAST.CDS.1032

2. Maltose phosphorylase (MLTP4)
   Maltose + phosphate <-> beta D-Glucose 1-phosphate + D-glucose  (cytosol)
   Genes: Aliivibrio_sp._A17_bc61__testmultiplegenomes.RAST.CDS.3841

3. trehalose-6-phosphate hydrolase (TRE6PH), EC 3.2.1.122, 3.2.1.93
   H2O + alpha,alpha-Trehalose 6-phosphate -> D-Glucose 6-phosphate + D-glucose  (cytosol)
   Genes: Aliivibrio_sp._A17_bc61__testmultiplegenomes.RAST.CDS.3608

4. UDPglucose Pyrophosphohydrolase (UDPGP), EC 3.6.1.45, 3.6.1.8, 3.6.1.9
   H2O + UDPglucose -> D-Glucose 1-phosphate + 2 H+ + UMP  (cytosol)
   Genes: Aliivibrio_sp._A17_bc61__testmultiplegenomes.RAST.CDS.430

5. Glucose-1-phosphate cytidylyltransferase (EC 2.7.7.33) (G1PCT)
   CTP + D-Glucose 1-phosphate + H+ <-> CDPglucose + Diphosphate  (cytosol)
   Genes: Aliivibrio_sp._A17_bc61__testmultiplegenomes.RAST.CDS.2505

6. Maltodextrin phosphorylase (maltopentaose) (MLTP1), EC 2.4.1.1
   maltopentaose + phosphate <-> D-Glucose 1-phosphate + Maltotetraose  (cytosol)
   Genes: Aliivibrio_sp._A17_bc61__testmultiplegenomes.RAST.CDS.3841

7. Maltodextrin phosphorylase (maltohexaose) (MLTP2), EC 2.4.1.1
   Maltohexaose + phosphate <-> D-Glucose 1-phosphate + maltopentaose  (cytosol)
   Genes: Aliivibrio_sp._A17_bc61__testmultiplegenomes.RAST.CDS.3841

8. Amylomaltase (maltopentaose) (AMALT3), EC 2.4.1.25
   Maltose + maltopentaose -> D-glucose + Maltohexaose  (cytosol)
   Genes: Aliivibrio_sp._A17_bc61__testmultiplegenomes.RAST.CDS.3840

9. Amylomaltase (maltohexaose) (AMALT4), EC 2.4.1.25
   Maltose + Maltohexaose -> D-glucose + maltoheptaose  (cytosol)
   Genes: Aliivibrio_sp._A17_bc61__testmultiplegenomes.RAST.CDS.3840

10. Amylomaltase (maltotetraose) (AMALT2), EC 2.4.1.25
   Maltose + Maltotetraose -> D-glucose + maltopentaose  (cytosol)
   Genes: Aliivibrio_sp._A17_bc61__testmultiplegenomes.RAST.CDS.3840

11. maltodextrin phosphorylase (MLTP5)
   Maltotetraose + phosphate -> D-Glucose 1-phosphate + maltotriose  (cytosol)
   Genes: Aliivibrio_sp._A17_bc61__testmultiplegenomes.RAST.CDS.3841

12. Amylomaltase (maltotriose) (AMALT1), EC 2.4.1.25
   Maltose + maltotriose -> D-glucose + Maltotetraose  (cytosol)
   Genes: Aliivibrio_sp._A17_bc61__testmultiplegenomes.RAST.CDS.3840